Lysine degradation in Methylobacterium sp. (strain 4-46)
Subsystem of Path2Models BMID000000141807, a genome-scale metabolic model of Methylobacterium sp. (strain 4-46). It holds 18 reactions and 37 genes.
The model assigns no subsystems; reactions are grouped by the KEGG pathway of their KEGG reaction, so a group may be only a fragment of its pathway. Arrows are two-way because the pipeline did not curate directions.

reaction | equation | compartment | EC | gene rule | PMID
(S)-3-Hydroxybutanoyl-CoA hydro-lyase | H2O + crotonoyl-CoA(4-) ⇌ (S)-3-hydroxybutanoyl-CoA(4-) | intracellular | 4.2.1.-, 4.2.1.116, 4.2.1.17, 4.2.1.55 | M446_3281 or M446_4606 or M446_6833 or MetaCyc_GI2I_1314_MONOMER or MetaCyc_GI2I_1347_MONOMER or MetaCyc_GI2I_1784_MONOMER or MetaCyc_GI2I_2383_MONOMER or MetaCyc_GI2I_4651_MONOMER or MetaCyc_GI2I_4659_MONOMER or MetaCyc_GI2I_6915_MONOMER | -
(S)-3-Hydroxybutanoyl-CoA:NAD+ oxidoreductase | H(+) + NADH(2-) + acetoacetyl-CoA(4-) ⇌ (S)-3-hydroxybutanoyl-CoA(4-) + NAD(+) | intracellular | 1.1.1.157, 1.1.1.211, 1.1.1.35 | M446_0234 or M446_3281 or M446_2005 or M446_3297 | -
4-Trimethylammoniobutanal:NAD+ 1-oxidoreductase | H2O + NAD(+) + 4-trimethylammoniobutanal ⇌ 2 H(+) + NADH(2-) + 4-(trimethylammonio)butanoate | intracellular | 1.2.1.3, 1.2.1.47 | M446_2779 or M446_3186 or M446_3615 or M446_6813 | -
Butanoyl-CoA:(acceptor) 2,3-oxidoreductase | H(+) + NADH(2-) + crotonoyl-CoA(4-) ⇌ butanoyl-CoA + NAD(+) | intracellular | 1.3.1.44, 1.3.8.1, 1.3.99.2 | M446_3403 or M446_4773 or MetaCyc_GI2I_37_MONOMER or MetaCyc_GI2I_5726_MONOMER | -
butanoyl-CoA:NADP+ 2,3-oxidoreductase | H(+) + crotonoyl-CoA(4-) + NADPH ⇌ butanoyl-CoA + NADP(+) | intracellular | 1.3.1.86 | - | -
L-lysine,NADPH:oxygen oxidoreductase (6-hydroxylating) | H2O + N(6)-hydroxy-L-lysine zwitterion + NADP(+) ⇌ dioxygen + NADPH + L-lysinium(1+) | intracellular | 1.14.13.59 | M446_5059 or MetaCyc_GI2I_5114_MONOMER | -
L-Lysine 2,3-aminomutase | L-lysinium(1+) ⇌ (3S)-3,6-diammoniohexanoate | intracellular | 5.4.3.2 | M446_0377 or MetaCyc_GI2I_381_MONOMER | -
(3S)-3,6-Diaminohexanoate 5,6-aminomutase | (3S)-3,6-diammoniohexanoate ⇌ (3S,5S)-3,5-diammoniohexanoate | intracellular | 5.4.3.3 | - | -
L-erythro-3,5-diaminohexanoate:NAD+ oxidoreductase (deaminating) | H(+) + NADH(2-) + NH4(+) + (5S)-5-amino-3-oxohexanoic acid zwitterion ⇌ (3S,5S)-3,5-diammoniohexanoate + H2O + NAD(+) | intracellular | 1.4.1.11, 1.4.1.- | - | -
Acetyl-CoA:acetyl-CoA C-acetyltransferase | CoA + acetoacetyl-CoA(4-) ⇌ 2 acetyl-CoA(4-) | intracellular | 2.3.1.16, 2.3.1.9 | M446_0235 or M446_1246 or M446_3279 or M446_5280 or M446_6598 | -
Acetyl-CoA:N6-hydroxy-L-lysine 6-acetyltransferase | CoA + N(6)-acetyl-N(6)-hydroxy-L-lysine zwitterion ⇌ acetyl-CoA(4-) + N(6)-hydroxy-L-lysine zwitterion | intracellular | 2.3.1.102 | MetaCyc_GI2I_5116_MONOMER | -
D-Lysine:2-oxocarboxylate aminotransferase | a 2-oxocarboxylate + D-lysinium(1+) ⇌ a D-amino acid + 6-amino-2-oxohexanoic acid zwitterion | intracellular | 2.6.1.21 | M446_6843 | -
2-Oxoadipate:lipoamde 2-oxidoreductase(decarboxylating and acceptor-succinylating) | 2 H(+) + 2-oxoadipate(2-) + Enzyme N6-(lipoyl)lysine ⇌ CO(2) + [Dihydrolipoyllysine-residue succinyltransferase] S-glutaryldihydrolipoyllysine | intracellular | 1.2.4.2 | M446_2164 | -
Glutaryl-CoA:dihydrolipoamide S-succinyltransferase | dihydrolipoylprotein + glutaryl-CoA(5-) ⇌ CoA + [Dihydrolipoyllysine-residue succinyltransferase] S-glutaryldihydrolipoyllysine | intracellular | 2.3.1.61 | M446_2166 | -
Glutaryl-CoA:(acceptor) 2,3-oxidoreductase (decarboxylating) | CO(2) + crotonoyl-CoA(4-) + a reduced electron-transfer flavoprotein ⇌ Electron-transferring flavoprotein + glutaryl-CoA(5-) | intracellular | 1.3.8.6, 1.3.99.7 | M446_1649 | -
N2-citryl-N6-acetyl-N6-hydroxy-L-lysine:N6-acetyl-N6-hydroxy-L-lysine ligase (AMP-forming) | H(+) + diphosphate(3-) + AMP + aerobactin ⇌ N(6)-acetyl-N(6)-hydroxy-L-lysine zwitterion + ATP + N(2)-citryl-N(6)-acetyl-N(6)-hydroxylysine | intracellular | 6.3.2.39 | M446_5060 | -
citrate:N6-acetyl-N6-hydroxy-L-lysine ligase (AMP-forming) | H(+) + diphosphate(3-) + AMP + N(2)-citryl-N(6)-acetyl-N(6)-hydroxylysine ⇌ citrate + N(6)-acetyl-N(6)-hydroxy-L-lysine zwitterion + ATP | intracellular | 6.3.2.38 | M446_5062 | -
L-3-Aminobutyryl-CoA ammonia-lyase | NH4(+) + crotonoyl-CoA(4-) ⇌ L-3-aminobutanoyl-CoA(3-) | intracellular | 4.3.1.14 | - | -